Transport in Lagierella massiliensis SIT14
Subsystem of EMBL GEMs Lagierella massiliensis SIT14, a genome-scale metabolic model of Lagierella massiliensis SIT14. It holds 56 reactions and 57 genes.
The model file names no subsystems; reactions are grouped by the subsystem or pathway that their identifiers have in BiGG, VMH, KEGG or MetaCyc, so a group may be only a fragment of its pathway.

1. 2 Phosphoglycolate transport inout via proton symport
   H+ [extracellular space] + 2-Phosphoglycolate [extracellular space] ⇌ 2-Phosphoglycolate [cytosol] + H+ [cytosol]

2. 4 aminobenzoate extracellular to cytosol
   4-Aminobenzoate [extracellular space] ⇌ 4-Aminobenzoate [cytosol]

3. Adenosine transport in via proton symport
   Adenosine [extracellular space] + H+ [extracellular space] → Adenosine [cytosol] + H+ [cytosol]

4. AMP transport inout via proton symport
   AMP [extracellular space] + H+ [extracellular space] ⇌ AMP [cytosol] + H+ [cytosol]

5. Calcium efflux  via ABC system, EC 3.6.3, 3.6.3.8
   ATP [cytosol] + Calcium [cytosol] + H2O [cytosol] → ADP [cytosol] + H+ [cytosol] + Phosphate [cytosol] + Calcium [extracellular space]
   Genes: WP_055077949.1

6. Cadmium transport out via ABC system, EC 3.6.3.46
   ATP [cytosol] + Cadmium [cytosol] + H2O [cytosol] → ADP [cytosol] + H+ [cytosol] + Phosphate [cytosol] + Cadmium [extracellular space]
   Genes: WP_055078067.1

7. Cobalt transport via ABC system
   ATP [cytosol] + H2O [cytosol] + Co2+ [extracellular space] → ADP [cytosol] + Co2+ [cytosol] + H+ [cytosol] + Phosphate [cytosol]
   Genes: WP_055078886.1 and WP_055078887.1 and WP_055078888.1

8. COAt
   CoA [extracellular space] ⇌ CoA [cytosol]

9. Copper export via ATPase, EC 3.6.3.4
   ATP [cytosol] + Cu2+ [cytosol] + H2O [cytosol] → ADP [cytosol] + H+ [cytosol] + Phosphate [cytosol] + Cu2+ [extracellular space]
   Genes: WP_055078823.1 or WP_055078824.1

10. L cystine transport via ABC system
   ATP [cytosol] + H2O [cytosol] + L-Cystathionine [extracellular space] → ADP [cytosol] + L-Cystathionine [cytosol] + H+ [cytosol] + Phosphate [cytosol]

11. Cytidine transport in via proton symport
   Cytidine [extracellular space] + H+ [extracellular space] → Cytidine [cytosol] + H+ [cytosol]

12. D-alanine transport via proton symport
   D-Alanine [extracellular space] + H+ [extracellular space] ⇌ D-Alanine [cytosol] + H+ [cytosol]
   Genes: WP_055077957.1 or WP_055078018.1

13. Dodecanoate transport via proton symport
   Dodecanoate (n-C12:0) [periplasm] + H+ [periplasm] → Dodecanoate (n-C12:0) [cytosol] + H+ [cytosol]

14. Dipeptide transport via ABC system  cgly
   ATP [cytosol] + H2O [cytosol] + Cys-Gly [extracellular space] → ADP [cytosol] + Cys-Gly [cytosol] + H+ [cytosol] + Phosphate [cytosol]
   Genes: WP_055078696.1 and WP_055078698.1 and WP_055079016.1 and WP_055079017.1

15. D-serine transport via proton symport
   H+ [extracellular space] + D-Serine [extracellular space] ⇌ H+ [cytosol] + D-Serine [cytosol]
   Genes: WP_055078018.1

16. Iron (II) transport via ABC system
   ATP [cytosol] + H2O [cytosol] + Fe2+ [extracellular space] → ADP [cytosol] + Fe2+ [cytosol] + H+ [cytosol] + Phosphate [cytosol]
   Genes: WP_055078233.1 or WP_055078279.1 or (WP_055078232.1 and WP_055078279.1)

17. Ferric iron uptake, plasma membrane
   Fe3+ [extracellular space] → Fe3+ [cytosol]

18. Folate transport via proton simport
   H+ [extracellular space] + Folate [extracellular space] ⇌ H+ [cytosol] + Folate [cytosol]

19. D-fructose transport via PEP:Pyr PTS
   Phosphoenolpyruvate [cytosol] + D-Fructose [extracellular space] → D-Fructose 1-phosphate [cytosol] + Pyruvate [cytosol]
   Genes: WP_055077848.1 or (WP_055077848.1 and WP_055078158.1 and WP_055078159.1)

20. Fumarate reversible transport via symport
   Fumarate [extracellular space] + H+ [extracellular space] ⇌ Fumarate [cytosol] + H+ [cytosol]

21. Galactitol transport via PEP:Pyr PTS
   Phosphoenolpyruvate [cytosol] + Galactitol [extracellular space] → Galactitol 1-phosphate [cytosol] + Pyruvate [cytosol]

22. D gluconate transport via proton symport
   H+ [extracellular space] + D Gluconate [extracellular space] → H+ [cytosol] + D Gluconate [cytosol]

23. D-gluconate transport via proton symport, reversible
   D-Gluconate [extracellular space] + H+ [extracellular space] ⇌ D-Gluconate [cytosol] + H+ [cytosol]
   Genes: WP_055078397.1

24. D-glucuronate transport via proton symport, reversible
   D-Glucuronate [extracellular space] + H+ [extracellular space] ⇌ D-Glucuronate [cytosol] + H+ [cytosol]

25. L-glutamate transport via ABC system, EC 3.6.3.21
   ATP [cytosol] + H2O [cytosol] + L-Glutamate [extracellular space] → ADP [cytosol] + L-Glutamate [cytosol] + H+ [cytosol] + Phosphate [cytosol]
   Genes: WP_055078891.1 and WP_055078892.1

26. Glycine betaine transport via proton symport, reversible
   Glycine betaine [extracellular space] + H+ [extracellular space] ⇌ Glycine betaine [cytosol] + H+ [cytosol]
   Genes: WP_055077920.1

27. Hexadecanoate transport via proton symport
   H+ [periplasm] + Hexadecanoate (n-C16:0) [periplasm] → H+ [cytosol] + Hexadecanoate (n-C16:0) [cytosol]

28. L histidine reversible transport via proton symport
   H+ [extracellular space] + L-Histidine [extracellular space] ⇌ H+ [cytosol] + L-Histidine [cytosol]

29. Ydroxyphenylacetate transport in via proton symporter
   H+ [extracellular space] + 4-Hydroxyphenylacetate [extracellular space] ⇌ H+ [cytosol] + 4-Hydroxyphenylacetate [cytosol]

30. L isoleucine reversible transport via proton symport
   H+ [extracellular space] + L-Isoleucine [extracellular space] ⇌ H+ [cytosol] + L-Isoleucine [cytosol]
   Genes: WP_055078026.1 or WP_077064907.1

31. L leucine reversible transport via proton symport
   H+ [extracellular space] + L-Leucine [extracellular space] ⇌ H+ [cytosol] + L-Leucine [cytosol]
   Genes: WP_055078026.1 or WP_077064907.1

32. Maltose transport via ABC system, EC 3.6.3.19
   ATP [cytosol] + H2O [cytosol] + Maltose [extracellular space] → ADP [cytosol] + H+ [cytosol] + Maltose [cytosol] + Phosphate [cytosol]

33. L-methionine transport via ABC system
   ATP [cytosol] + H2O [cytosol] + L-Methionine [extracellular space] → ADP [cytosol] + H+ [cytosol] + L-Methionine [cytosol] + Phosphate [cytosol]
   Genes: WP_055078357.1 and WP_055078358.1 and WP_055078359.1

34. L methionine R oxide transport via ABC system
   ATP [cytosol] + H2O [cytosol] + L methionine R oxide [extracellular space] → ADP [cytosol] + H+ [cytosol] + Phosphate [cytosol] + L methionine R oxide [cytosol]
   Genes: WP_055078357.1 and WP_055078358.1 and WP_055078359.1

35. Magnesium transport in/out via permease (no H+)
   Magnesium [extracellular space] → Magnesium [cytosol]
   Genes: WP_055078021.1

36. Manganese transport in via proton symport
   H+ [extracellular space] + Mn2+ [extracellular space] → H+ [cytosol] + Mn2+ [cytosol]

37. Molybdate transport via ABC system, EC 3.6.3.29
   ATP [cytosol] + H2O [cytosol] + Molybdate [extracellular space] → ADP [cytosol] + H+ [cytosol] + Molybdate [cytosol] + Phosphate [cytosol]
   Genes: WP_055079312.1 and WP_055079313.1 and WP_055079314.1

38. Nitrite transport in via proton symport, reversible
   H+ [extracellular space] + Nitrite [extracellular space] ⇌ H+ [cytosol] + Nitrite [cytosol]

39. Octadecanoate transport via proton symport
   H+ [periplasm] + Octadecanoate (n-C18:0) [periplasm] → H+ [cytosol] + Octadecanoate (n-C18:0) [cytosol]

40. Octadecenoate transport via proton symport
   H+ [periplasm] + Octadecenoate (n-C18:1) [periplasm] → H+ [cytosol] + Octadecenoate (n-C18:1) [cytosol]

41. Phosphate transport via ABC system, EC 3.6.3.27
   ATP [cytosol] + H2O [cytosol] + Phosphate [extracellular space] → ADP [cytosol] + H+ [cytosol] + 2 Phosphate [cytosol]
   Genes: WP_055078090.1 or (WP_055078087.1 and WP_055078088.1 and WP_055078089.1 and WP_055078090.1)

42. Riboflavin transport in via proton symport
   H+ [extracellular space] + Riboflavin [extracellular space] → H+ [cytosol] + Riboflavin [cytosol]
   Genes: WP_055079121.1

43. Nicotinamide riboside transport into periplasm
   N Ribosylnicotinamide C11H15N2O5 [extracellular space] → N Ribosylnicotinamide C11H15N2O5 [periplasm]

44. Nicotinamide riboside transport
   N Ribosylnicotinamide C11H15N2O5 [periplasm] → N Ribosylnicotinamide C11H15N2O5 [cytosol]

45. Ferredoxin:NAD oxidoreductase ( 2 protons traslocation)
   3 H+ [cytosol] + NAD+ [cytosol] + Ferredoxin (reduced form 4:2) [cytosol] → NADH [cytosol] + 2 H+ [extracellular space] + Ferredoxin (oxidized form 4:2) [cytosol]
   Genes: WP_055078226.1 and WP_055078227.1 and WP_055078229.1 and WP_055078477.1 and WP_082420174.1 and WP_082420175.1

46. Spermidine transport via ABC system, EC 3.6.3.31
   ATP [cytosol] + H2O [cytosol] + Spermidine [extracellular space] → ADP [cytosol] + H+ [cytosol] + Phosphate [cytosol] + Spermidine [cytosol]
   Genes: WP_055078123.1 and WP_055078124.1 and WP_055078125.1 and WP_055078126.1

47. Taurine transport via ABC system, EC 3.6.3.36
   ATP [cytosol] + H2O [cytosol] + Taurine [extracellular space] → ADP [cytosol] + H+ [cytosol] + Phosphate [cytosol] + Taurine [cytosol]
   Genes: WP_055078998.1 and WP_055078999.1 and WP_055079000.1

48. L threonine reversible transport via proton symport
   H+ [extracellular space] + L-Threonine [extracellular space] ⇌ H+ [cytosol] + L-Threonine [cytosol]
   Genes: WP_055078455.1

49. L tryptophan reversible transport via proton symport
   H+ [extracellular space] + L-Tryptophan [extracellular space] ⇌ H+ [cytosol] + L-Tryptophan [cytosol]

50. Tetradecanoate transport via proton symport
   H+ [periplasm] + Tetradecanoate (n-C14:0) [periplasm] → H+ [cytosol] + Tetradecanoate (n-C14:0) [cytosol]

51. Uracil transport in via proton symport
   H+ [extracellular space] + Uracil [extracellular space] → H+ [cytosol] + Uracil [cytosol]
   Genes: WP_055078796.1

52. L valine reversible transport via proton symport
   H+ [extracellular space] + L-Valine [extracellular space] ⇌ H+ [cytosol] + L-Valine [cytosol]
   Genes: WP_055078026.1 or WP_077064907.1

53. Formate transport in via proton symport
   Formate [extracellular space] + H+ [extracellular space] → Formate [cytosol] + H+ [cytosol]
   Genes: WP_055078845.1

54. Formate transport out via proton antiport
   Formate [cytosol] + H+ [extracellular space] → H+ [cytosol] + Formate [extracellular space]

55. D-ribose transport via ABC system, EC 3.6.3.17
   ATP [cytosol] + H2O [cytosol] + D-Ribose [extracellular space] → ADP [cytosol] + H+ [cytosol] + Phosphate [cytosol] + D-Ribose [cytosol]
   Genes: WP_055078504.1 and WP_055078505.1 and WP_055078506.1 and WP_055078507.1

56. D ribose transport out via ABC system
   ATP [cytosol] + H2O [cytosol] + D-Ribose [cytosol] → ADP [cytosol] + H+ [cytosol] + Phosphate [cytosol] + D-Ribose [extracellular space]
   Genes: WP_055078504.1 and WP_055078505.1 and WP_055078506.1 and WP_055078507.1